Phenylpropanoid biosynthesis in Anaplasma phagocytophilum str. HZ
Subsystem of 212042.8 (emmamglass/PATHGENN), a genome-scale metabolic model of Anaplasma phagocytophilum str. HZ. It holds 3 reactions and 2 genes.
The model file names no subsystems; reactions are grouped by the subsystem or pathway that their identifiers have in BiGG, VMH, KEGG or MetaCyc, so a group may be only a fragment of its pathway.
Identifiers like apd:YYY_03520 are KEGG genes, often of other species, which seem to stand in for this genome's matching genes.

reaction | equation | compartment | EC | gene rule | PMID
phenylacrylic acid decarboxylase | 4-Coumarate + H+ => 4-Vinylphenol + CO2 | cytosol | 4.1.1.- | apd:YYY_03520 | -
rxn02415 | Caffeate + H+ => 3,4-Dihydroxystyrene + CO2 | cytosol | 4.1.1.- | apd:YYY_03520 | -
S-Adenosyl-L-Methionine:Caffeoyl-Coa 3-O-Methyltransferase | 5-Hydroxyferuloyl-CoA + S-Adenosyl-L-methionine <=> Sinapoyl-CoA + S-Adenosyl-homocysteine + H+ | cytosol | 2.1.1.104 | sbf:JCM31447_01380 | -